One subsystem of Gut microbiome atlas model msp_0808, a genome-scale metabolic model of [Clostridium] sp. CAG:288 (metagenomic species pangenome msp_0808): 5 reactions.
The model file names no subsystems; reactions are grouped by the subsystem or pathway that their identifiers have in BiGG, VMH, KEGG or MetaCyc, so a group may be only a fragment of its pathway.

- H2O + 4-Imidazolone-5-propanoate => N-Formimino-L-glutamate in the cytosol. 4-imidazolone-5-propanoate amidohydrolase (EC 3.5.2.7), no gene assigned.
- H2O + L-histidinol-phosphate => Phosphate + H+ + L-Histidinol in the cytosol. L-Histidinol-phosphate phosphohydrolase (EC 3.1.3.15), no gene assigned.
- 2-Oxoglutarate + L-histidinol-phosphate <=> L-Glutamate + imidazole acetol-phosphate in the cytosol. 5-Amino-2-oxopentanoate:2-oxoglutarate aminotransferase (EC 2.6.1.9), no gene assigned.
- H2O + Phosphoribosyl-ATP => PPi + Phosphoribosyl-AMP in the cytosol. Phosphoribosyl-ATP pyrophosphohydrolase (EC 3.6.1.31), no gene assigned.
- H2O + Phosphoribosyl-AMP <=> phosphoribosylformiminoaicar-phosphate in the cytosol. 1-(5-phospho-D-ribosyl)-AMP 1,6-hydrolase (EC 3.5.4.19), no gene assigned.

Subsystem: Histidine metabolism